One subsystem of iAC560modified (desmondlun/MOST), a genome-scale metabolic model of Leishmania major strain Friedlin: 4 reactions and 3 genes.

1. formate-tetrahydrofolate ligase, EC 6.3.4.3
   ATP + Formate + 5 6 7 8 Tetrahydrofolate <=> 10 Formyltetrahydrofolate + ADP + Phosphate  (cytosol)
   Genes: LmjF30.2600

2. methenyltetrahydrofolate cyclohydrolase, EC 3.5.4.9
   H2O + 5 10 Methenyltetrahydrofolate <=> 10 Formyltetrahydrofolate + H  (cytosol)
   Genes: LmjF26.0320 or LmjF30.2600

3. 2-hydroxy-3-oxopropionate reductase (NAD), EC 1.1.1.60
   R Glycerate + NAD+ <=> 2 Hydroxy 3 oxopropanoate + H + Nicotinamide adenine dinucleotide reduced  (cytosol)
   Genes: LmjF30.0180

4. methylenetetrahydrofolate dehydrogenase (NADP), EC 1.5.1.5
   5 10 Methylenetetrahydrofolate + NADP+ <=> 5 10 Methenyltetrahydrofolate + Nicotinamide adenine dinucleotide phosphate reduced  (cytosol)
   Genes: LmjF26.0320 or LmjF30.2600

Subsystem: *Glyoxylate and dicarboxylate metabolism